Cardiolipin Biosynthesis CL(18:1(11Z)/18:1(11Z)/18:1(11Z)/18:3(6Z,9Z,12Z)) (SMP0085034, PW086052)

Organism: Caenorhabditis elegans
Category: Metabolite Pathway / Metabolic

Reactions
1. NADH + Dihydroxyacetone phosphate + Hydrogen Ion => NAD + Glycerol 3-phosphate; catalysed by Glycerol-3-phosphate dehydrogenase [NAD(+)], cytoplasmic (gpdh-2)
2. Glycerol 3-phosphate + cis-Vaccenoyl-CoA => Coenzyme A + LPA(18:1(11Z)/0:0); catalysed by Probable glycerol-3-phosphate acyltransferase, mitochondrial (acl-6)
3. LPA(18:1(11Z)/0:0) + cis-Vaccenoyl-CoA => Coenzyme A + PA(18:1(11Z)/18:1(11Z)); catalysed by Putative 1-acyl-sn-glycerol-3-phosphate acyltransferase acl-1 (acl-1)
4. Transport: PA(18:1(11Z)/18:1(11Z)) [Mitochondrial Outer Membrane] => PA(18:1(11Z)/18:1(11Z)) [Mitochondrial Inner Membrane]
5. Cytidine triphosphate + PA(18:1(11Z)/18:1(11Z)) => Pyrophosphate + CDP-DG(18:1(11Z)/18:1(11Z)); catalysed by Phosphatidate cytidylyltransferase (cdgs-1); EC 2.7.7.41
6. CDP-DG(18:1(11Z)/18:1(11Z)) + Glycerol 3-phosphate => Cytidine monophosphate + PGP(18:1(11Z)/18:1(11Z)); catalysed by CDP-diacylglycerol--glycerol-3-phosphate 3-phosphatidyltransferase (pgs-1); EC 2.7.8.5
7. Water + PGP(18:1(11Z)/18:1(11Z)) => Phosphate + PG(18:1(11Z)/18:1(11Z)); catalysed by Uncharacterized protein (F13D11.3)
8. CDP-DG(18:1(11Z)/18:3(6Z,9Z,12Z)) + PG(18:1(11Z)/18:1(11Z)) => Cytidine monophosphate + CL(18:1(11Z)/18:1(11Z)/18:1(11Z)/18:3(6Z,9Z,12Z)); catalysed by Probable cardiolipin synthase (CMP-forming) (crls-1)

Linked pathways
Glycolysis via Dihydroxyacetone phosphate

Proteins
Probable glycerol-3-phosphate dehydrogenase 2 (gpdh-2, P34517); Probable cardiolipin synthase (CMP-forming) (crls-1, O01916); Uncharacterized protein (F13D11.3, Q19388); CDP-diacylglycerol--glycerol-3-phosphate 3-phosphatidyltransferase (pgs-1, Q9BL79); Phosphatidate cytidylyltransferase (cdgs-1, P53439); Putative 1-acyl-sn-glycerol-3-phosphate acyltransferase acl-1 (acl-1, Q93841); Probable glycerol-3-phosphate acyltransferase, mitochondrial (acl-6, Q22949)

Metabolites
CDP-DG(18:1(11Z)/18:1(11Z)); CDP-DG(18:1(11Z)/18:3(6Z,9Z,12Z)); CL(18:1(11Z)/18:1(11Z)/18:1(11Z)/18:3(6Z,9Z,12Z)); Coenzyme A; Cytidine monophosphate; Cytidine triphosphate; Dihydroxyacetone phosphate; Glycerol 3-phosphate; Hydrogen Ion; LPA(18:1(11Z)/0:0); NAD; NADH; PA(18:1(11Z)/18:1(11Z)); PG(18:1(11Z)/18:1(11Z)); PGP(18:1(11Z)/18:1(11Z)); Phosphate; Pyrophosphate; Water; cis-Vaccenoyl-CoA

Summary
Cardiolipin (CL) is an important component of the inner mitochondrial membrane where it constitutes about 20% of the total lipid composition. It is essential for the optimal function of numerous enzymes that are involved in mitochondrial energy metabolism (Wikipedia). Cardiolipin biosynthesis occurs mainly in the mitochondria, but there also exists an alternative synthesis route for CDP-diacylglycerol that takes place in the endoplasmic reticulum. This second route may supplement this pathway. All membrane-localized enzymes are coloured dark green in the image. First, dihydroxyacetone phosphate (or glycerone phosphate) from glycolysis is used by the cytosolic enzyme glycerol-3-phosphate dehydrogenase [NAD(+)] to synthesize sn-glycerol 3-phosphate. Second, the mitochondrial outer membrane enzyme glycerol-3-phosphate acyltransferase esterifies an acyl-group to the sn-1 position of sn-glycerol 3-phosphate to form 1-acyl-sn-glycerol 3-phosphate (lysophosphatidic acid or LPA). Third, the enzyme 1-acyl-sn-glycerol-3-phosphate acyltransferase converts LPA into phosphatidic acid (PA or 1,2-diacyl-sn-glycerol 3-phosphate) by esterifying an acyl-group to the sn-2 position of the glycerol backbone. PA is then transferred to the inner mitochondrial membrane to continue cardiolipin synthesis. Fourth, magnesium-dependent phosphatidate cytidylyltransferase catalyzes the conversion of PA into CDP-diacylglycerol. Fifth, CDP-diacylglycerol--glycerol-3-phosphate 3-phosphatidyltransferase synthesizes phosphatidylglycerophosphate (PGP). Sixth, phosphatidylglycerophosphatase and protein-tyrosine phosphatase dephosphorylates PGP to form phosphatidylglycerol (PG). Last, cardiolipin synthase catalyzes the synthesis of cardiolipin by transferring a phosphatidyl group from a second CDP-diacylglycerol to PG.

References
PMID 22409430, PMID 28978773, PMID 26121959, PMID 7906398, PMID 9851916, PMID 24449268